Folate biosynthesis - Acinetobacter sp. LUNF3
KEGG pathway acif00790
Organism: Acinetobacter sp. LUNF3 (Prokaryotes > Bacteria > other Gammaproteobacteria > Acinetobacter)
Projected from a reference pathway through KEGG orthologs, so not all of it need apply to this organism.
Only part of this genome's gene assignments is listed here.
Class: Metabolism > Metabolism of cofactors and vitamins

PreQ1 biosynthesis, GTP => 7-Aminomethyl-7-deazaguanine (module M00988, complete in this genome)
Step 1: GTP => Formamidopyrimidine nucleoside triphosphate. GTP + H2O <=> Formamidopyrimidine nucleoside triphosphate (R00428, EC 3.5.4.16). Catalysed by GTP cyclohydrolase IA: folE (MN200_11520).
Step 2: Formamidopyrimidine nucleoside triphosphate => 2,5-Diaminopyrimidine nucleoside triphosphate. Formamidopyrimidine nucleoside triphosphate + H2O <=> 2,5-Diaminopyrimidine nucleoside triphosphate + Formate (R05046, EC 3.5.4.16). Catalysed by GTP cyclohydrolase IA: folE.
Step 3: 2,5-Diaminopyrimidine nucleoside triphosphate <=> 2,5-Diamino-6-(5'-triphosphoryl-3',4'-trihydroxy-2'-oxopentyl)-amino-4-oxopyrimidine (R05048, EC 3.5.4.16). Catalysed by GTP cyclohydrolase IA: folE.
Step 4: 2,5-Diamino-6-(5'-triphosphoryl-3',4'-trihydroxy-2'-oxopentyl)-amino-4-oxopyrimidine => 7,8-Dihydroneopterin 3'-triphosphate. 7,8-Dihydroneopterin 3'-triphosphate + H2O <=> 2,5-Diamino-6-(5'-triphosphoryl-3',4'-trihydroxy-2'-oxopentyl)-amino-4-oxopyrimidine (R04639, EC 3.5.4.16). Catalysed by GTP cyclohydrolase IA: folE.
Step 5: 7,8-Dihydroneopterin 3'-triphosphate => 6-Carboxy-5,6,7,8-tetrahydropterin. Reaction R09959.
Step 6: 6-Carboxy-5,6,7,8-tetrahydropterin => 7-Carboxy-7-carbaguanine. 6-Carboxy-5,6,7,8-tetrahydropterin <=> 7-Carboxy-7-carbaguanine + Ammonia (R10002, EC 4.3.99.3). Catalysed by 7-carboxy-7-deazaguanine synthase: queE (MN200_06235).
Step 7: 7-Carboxy-7-carbaguanine => 7-Cyano-7-carbaguanine. 2 ATP + Ammonia + 7-Carboxy-7-carbaguanine <=> 2 AMP + 2 Diphosphate + 7-Cyano-7-carbaguanine (R09978, EC 6.3.4.20). Catalysed by 7-cyano-7-deazaguanine synthase: queC (MN200_06230).
Step 8: 7-Cyano-7-carbaguanine => 7-Aminomethyl-7-carbaguanine. 7-Aminomethyl-7-carbaguanine + 2 NADP+ <=> 7-Cyano-7-carbaguanine + 2 NADPH + 2 H+ (R07605, EC 1.7.1.13). Catalysed by 7-cyano-7-deazaguanine reductase: queF (MN200_11215).

Further reactions
7,8-Dihydroneopterin => 6-(Hydroxymethyl)-7,8-dihydropterin. 7,8-Dihydroneopterin <=> Glycolaldehyde + 6-(Hydroxymethyl)-7,8-dihydropterin (R03504, EC 4.1.2.25). Catalysed by 7,8-dihydroneopterin aldolase/epimerase/oxygenase: folB (MN200_09940).
6-(Hydroxymethyl)-7,8-dihydropterin => Dihydropteroate. 6-(Hydroxymethyl)-7,8-dihydropterin + 4-Aminobenzoate <=> Dihydropteroate + H2O (R03066, EC 2.5.1.15). Catalysed by dihydropteroate synthase: folP (MN200_11800); dihydropteroate synthase type 1: sul1 (MN200_07885).
6-Hydroxymethyl-7,8-dihydropterin diphosphate => Dihydropteroate. 6-Hydroxymethyl-7,8-dihydropterin diphosphate + 4-Aminobenzoate <=> Diphosphate + Dihydropteroate (R03067, EC 2.5.1.15). Catalysed by dihydropteroate synthase: folP; dihydropteroate synthase type 1: sul1.
GTP => 2,5-Diamino-6-(5-phospho-D-ribosylamino)pyrimidin-4(3H)-one. GTP + 4 H2O <=> Formate + 2,5-Diamino-6-(5-phospho-D-ribosylamino)pyrimidin-4(3H)-one + 2 Orthophosphate (R00425, EC 3.5.4.25). Catalysed by GTP cyclohydrolase II: ribA (MN200_14315); 3,4-dihydroxy 2-butanone 4-phosphate synthase / GTP cyclohydrolase II: ribBA (MN200_00510).
GTP => (8S)-3',8-Cyclo-7,8-dihydroguanosine 5'-triphosphate. GTP + S-Adenosyl-L-methionine + Reduced acceptor <=> (8S)-3',8-Cyclo-7,8-dihydroguanosine 5'-triphosphate + 5'-Deoxyadenosine + L-Methionine + Acceptor (R09394, EC 4.1.99.22). Catalysed by GTP 3',8-cyclase: moaA (MN200_10370), moaA (MN200_11185).
7,8-Dihydroneopterin => 7,8-Dihydroxanthopterin. 7,8-Dihydroneopterin + Oxygen <=> 7,8-Dihydroxanthopterin + Formate + Glycolaldehyde (R11037, EC 1.13.11.81). Catalysed by 7,8-dihydroneopterin aldolase/epimerase/oxygenase: folB.
7,8-Dihydroneopterin <=> 7,8-Dihydromonapterin (R11073, EC 5.1.99.8). Catalysed by 7,8-dihydroneopterin aldolase/epimerase/oxygenase: folB.
Chorismate => 4-Amino-4-deoxychorismate. Chorismate + L-Glutamine <=> 4-Amino-4-deoxychorismate + L-Glutamate (R01716, EC 2.6.1.85). Catalysed by para-aminobenzoate synthetase component I: pabB (MN200_03375).
4-Amino-4-deoxychorismate => 4-Aminobenzoate. 4-Amino-4-deoxychorismate <=> 4-Aminobenzoate + Pyruvate (R05553, EC 4.1.3.38). Catalysed by 4-amino-4-deoxychorismate lyase: pabC (MN200_06285).

Modules complete in this genome
PreQ1 biosynthesis, GTP => 7-Aminomethyl-7-deazaguanine (M00988)
